One subsystem of EMBL GEMs Bacteroides ovatus ATCC 8483, a genome-scale metabolic model of Bacteroides ovatus ATCC 8483: 16 reactions and 12 genes.
The model file names no subsystems; reactions are grouped by the subsystem or pathway that their identifiers have in BiGG, VMH, KEGG or MetaCyc, so a group may be only a fragment of its pathway.

- H+ + 2 Pyruvate → (S)-2-Acetolactate + CO2 in the cytosol. Acetolactate synthase (EC 2.2.1.6), encoded by ilvB or (ilvB and ilvN) or (ilvB and Bovatus_RS05635).
- (R)-2,3-Dihydroxy-3-methylbutanoate + NADP+ ⇌ (S)-2-Acetolactate + H+ + NADPH in the cytosol. Ketol-acid reductoisomerase (2,3-dihydroxy-3-methylbutanoate) (EC 1.1.1.86), no gene assigned.
- (R)-2,3-Dihydroxy-3-methylbutanoate → 3-Methyl-2-oxobutanoate + H2O in the cytosol. Dihydroxy-acid dehydratase (2,3-dihydroxy-3-methylbutanoate) (EC 4.2.1.9), encoded by ilvD.
- 3-Methyl-2-oxobutanoate + Acetyl-CoA + H2O → 3-Carboxy-3-hydroxy-4-methylpentanoate + CoA + H+ in the cytosol. 2-isopropylmalate synthase (EC 2.3.3.13), encoded by Bovatus_RS09330 or Bovatus_RS09345.
- 2-Isopropylmaleate + H2O ⇌ 3-Carboxy-3-hydroxy-4-methylpentanoate in the cytosol. 2-isopropylmalate hydratase (EC 4.2.1.33), encoded by leuC or (leuD and leuC).
- 2-Oxoglutarate + L-Valine ⇌ 3-Methyl-2-oxobutanoate + L-Glutamate in the cytosol. Valine transaminase (EC 2.6.1.6), encoded by Bovatus_RS19595 or Bovatus_RS05490.
- 2-Oxoglutarate + L-Isoleucine ⇌ (S)-3-Methyl-2-oxopentanoate + L-Glutamate in the cytosol. Isoleucine transaminase (EC 2.6.1.42), encoded by Bovatus_RS19595 or Bovatus_RS05490.
- 2-Oxoglutarate + L-Leucine ⇌ 4-Methyl-2-oxopentanoate + L-Glutamate in the cytosol. Leucine transaminase (EC 2.6.1.67), encoded by Bovatus_RS19595.
- 4-Methyl-2-oxopentanoate + L-Glutamate → 2-Oxoglutarate + L-Leucine in the cytosol. Leucine transaminase (irreversible) (EC 2.6.1.67), encoded by Bovatus_RS05490.
- 3-Carboxy-2-hydroxy-4-methylpentanoate + NAD+ → 3-Carboxy-4-methyl-2-oxopentanoate + H+ + NADH in the cytosol. 3-isopropylmalate dehydrogenase (EC 1.1.1.85), encoded by leuB.
- 3-Carboxy-4-methyl-2-oxopentanoate + H+ → 4-Methyl-2-oxopentanoate + CO2 in the cytosol. 2-Oxo-4-methyl-3-carboxypentanoate decarboxylation (EC 1.1.1.85), encoded by leuB (can also be spontaneous).
- 3-Carboxy-2-hydroxy-4-methylpentanoate ⇌ 2-Isopropylmaleate + H2O in the cytosol. 3-isopropylmalate dehydratase (EC 4.2.1.33), encoded by leuC or (leuD and leuC).
- L-Threonine → 2-Oxobutanoate + Ammonium in the cytosol. L-threonine deaminase (EC 4.3.1.19), encoded by Bovatus_RS24105.
- 2-Oxobutanoate + H+ + Pyruvate → (S)-2-Aceto-2-hydroxybutanoate + CO2 in the cytosol. 2-aceto-2-hydroxybutanoate synthase (EC 2.2.1.6), encoded by (ilvB and ilvN) or (ilvB and Bovatus_RS05635).
- (S)-2-Aceto-2-hydroxybutanoate + H+ + NADPH ⇌ (R)-2,3-Dihydroxy-3-methylpentanoate + NADP+ in the cytosol. Ketol-acid reductoisomerase (2-Acetolactate) (EC 1.1.1.86), no gene assigned.
- (R)-2,3-Dihydroxy-3-methylpentanoate → (S)-3-Methyl-2-oxopentanoate + H2O in the cytosol. Dihydroxy-acid dehydratase (2,3-dihydroxy-3-methylpentanoate) (EC 4.2.1.9), encoded by ilvD.

Subsystem: Valine, leucine, and isoleucine metabolism